AGORA2 Proteus mirabilis WGLW4: Methane metabolism
Organism: Proteus mirabilis WGLW4
5 reactions and 5 genes.
Reactions are grouped by the subsystem they have in other AGORA2 strains.

1. 6-phospho-3-hexuloisomerase (6P3HXI), EC 5.3.1.27
   D-arabino-6-Phospho-hex-3-ulose <-> D-Fructose 6-phosphate  (cytoplasm)
   Genes: WP_004246230.1 or WP_004251168.1 or HMPREF1310_RS09640
   MetaNetX MNXR85335

2. alpha,beta-Dihydroxyethyl-TPP:formaldehyde glycolaldehydetransferase (FALDGAT)
   alpha,beta-Dihydroxyethyl-ThDP + formaldehyde <-> glycerone + H+ + Thiamine diphosphate  (cytoplasm)
   Genes: WP_004252568.1

3. D-Xylulose-5-phosphate:formaldehyde glycolaldehydetransferase (X5PGAT)
   formaldehyde + D-xylulose 5-phosphate(2-) <-> glycerone + Glyceraldehyde 3-phosphate  (cytoplasm)
   Genes: WP_004252568.1

4. formaldehyde dehydrogenase (FALDH2), EC 1.1.1, 1.1.1.284
   hydroxymethylglutathione + NAD+ <-> S-formylglutathionate(1-) + H+ + NADH  (cytoplasm)
   Genes: HMPREF1310_RS13205
   MetaNetX MNXR2062

5. S-(hydroxymethyl)glutathione:NADP+ oxidoreductase (SHMGTyOX), EC 1.1.1.284
   S-(hydroxymethyl)glutathione(1-) + NADP+ <-> S-formylglutathionate(1-) + H+ + NADPH  (cytoplasm)
   Genes: HMPREF1310_RS13205
   MetaNetX MNXR8605